Reactions with no subsystem in Geobacter sp. (strain M18) (part 2 of 5)
Subsystem of Path2Models BMID000000140401, a genome-scale metabolic model of Geobacter sp. (strain M18). It holds 693 reactions and 574 genes.

reaction | equation | compartment | EC | gene rule | PMID
MNXR57577_i | 3 H(+) + 5'-deoxyadenosine + formate + L-methionine zwitterion + 4-amino-2-methyl-5-phosphonatomethylpyrimidine(2-) + carbon monoxide ⇌ S-adenosyl-L-methionine + 5-amino-1-(5-phosphonato-D-ribosyl)imidazol-3-ium | intracellular | 4.1.99.17 | MetaCyc_GHZL_645_MONOMER | -
MNXR49698_i | S-adenosyl-L-homocysteine + a methylated methyl acceptor ⇌ S-adenosyl-L-methionine + a demethylated methyl acceptor | intracellular | 2.1.1.- | - | -
MNXR24116_i | H(+) + S-adenosyl-L-homocysteine + a [protein]-N5-methyl-L-glutamine ⇌ S-adenosyl-L-methionine + a [protein]-L-glutamine | intracellular | - | MetaCyc_GHZL_4232_MONOMER | -
S-Adenosyl-L-methionine:unsaturated-phospholipid methyltransferase (cyclizing) | H(+) + S-adenosyl-L-homocysteine + a phospholipid cyclopropane fatty acid ⇌ a phospholipid olefinic fatty acid + S-adenosyl-L-methionine | intracellular | 2.1.1.79 | MetaCyc_GHZL_4055_MONOMER | -
R02961 | H(+) + DNA-6-Methyl-Amino-Purines + S-adenosyl-L-homocysteine ⇌ DNA-Adenines + S-adenosyl-L-methionine | intracellular | 2.1.1.72 | MetaCyc_GHZL_2922_MONOMER or MetaCyc_GHZL_3013_MONOMER | -
MNXR57386_i | H(+) + N2-methylguanine966 in 16S rRNA + S-adenosyl-L-homocysteine ⇌ guanine966 in 16S rRNA + S-adenosyl-L-methionine | intracellular | 2.1.1.171 | MetaCyc_GHZL_2616_MONOMER or MetaCyc_GHZL_3975_MONOMER | -
MNXR710_i | H(+) + S-adenosyl-L-homocysteine + menaquinol-8 ⇌ S-adenosyl-L-methionine + 2-demethylmenaquinol-8 | intracellular | 2.1.1.163 | MetaCyc_GHZL_807_MONOMER | -
MNXR62185_i | H(+) + 1,4-dihydroxy-6-naphthoate + all-trans-Octaprenyl diphosphate ⇌ diphosphate(3-) + CO(2) + 2-demethylmenaquinol-8 | intracellular | 2.5.1.- | - | -
MNXR20554_i | (S)-3-methyl-2-oxovalerate + an [apo BCAA dehydrogenase E2 protein] N6-lipoyl-L-lysine ⇌ [lipoamide acyltransferase] N6-S-[2-methylbutanoyl]dihydrolipoyl-L-lysine + CO(2) | intracellular | 1.2.4.4 | MetaCyc_GHZL_3994_MONOMER | -
MNXR37192_i | 2-methylbutanoyl-CoA + an [apo BCAA dehydrogenase E2 protein] N6-dihydrolipoyl-L-lysine ⇌ [lipoamide acyltransferase] N6-S-[2-methylbutanoyl]dihydrolipoyl-L-lysine + CoA | intracellular | 2.3.1.168 | - | -
MNXR61463_i | H(+) + 3-methyl-2-oxobutanoate + an [apo BCAA dehydrogenase E2 protein] N6-lipoyl-L-lysine ⇌ an [apo BCAA dehydrogenase E2 protein] N6-S-[2-methylpropanoyl]dihydrolipoyl-L-lysine + CO(2) | intracellular | 1.2.4.4 | MetaCyc_GHZL_3994_MONOMER | -
MNXR19382_i | isobutyryl-CoA + an [apo BCAA dehydrogenase E2 protein] N6-dihydrolipoyl-L-lysine ⇌ an [apo BCAA dehydrogenase E2 protein] N6-S-[2-methylpropanoyl]dihydrolipoyl-L-lysine + CoA | intracellular | 2.3.1.168 | - | -
MNXR62395_i | H(+) + acetyl-CoA(4-) + malonyl-CoA ⇌ CoA + CO(2) + acetoacetyl-CoA | intracellular | 2.3.1.194 | MetaCyc_GHZL_2129_MONOMER | -
MNXR61623_i | acetoacetate + butanoyl-CoA ⇌ butyrate + acetoacetyl-CoA | intracellular | 2.8.3.9 | - | -
MNXR61848_i | diphosphate(3-) + AMP + acetoacetyl-CoA ⇌ CoA + acetoacetate + ATP | intracellular | 6.2.1.16 | MetaCyc_GHZL_2129_MONOMER | -
MNXR20687_i | acetoacetate + L-3-aminobutanoyl-CoA(3-) ⇌ acetyl-CoA(4-) + (5S)-5-amino-3-oxohexanoic acid zwitterion | intracellular | - | - | -
MNXR22522_i | 2 H2O + acetyl-CoA(4-) ⇌ 5 H(+) + CoA + glyoxylate | intracellular | - | - | -
MNXR62931_i | H(+) + 2-iminoacetate + H2O ⇌ NH4(+) + glyoxylate | intracellular | 1.4.3.19 | - | -
RCH2NH2:oxygen oxidoreductase(deaminating)(flavin-containing) | H2O + dioxygen + an alkylamine ⇌ H(+) + NH4(+) + hydrogen peroxide + aldehyde | intracellular | 1.4.3.10, 1.4.3.12, 1.4.3.21, 1.4.3.22, 1.4.3.4, 1.4.3.5, 1.4.3.8 | MetaCyc_GHZL_167_MONOMER | -
aldehyde:ferredoxin oxidoreductase | 3 H(+) + 2 reduced ferredoxin + fatty acid anion ⇌ 2 oxidized ferredoxin + H2O + aldehyde | intracellular | 1.2.7.5 | MetaCyc_GHZL_366_MONOMER or MetaCyc_GHZL_1243_MONOMER or MetaCyc_GHZL_1339_MONOMER or MetaCyc_GHZL_1857_MONOMER or MetaCyc_GHZL_1879_MONOMER or MetaCyc_GHZL_3266_MONOMER or MetaCyc_GHZL_3475_MONOMER | -
aldehyde:NADP+ oxidoreductase | H2O + aldehyde + NADP(+) ⇌ 2 H(+) + NADPH + fatty acid anion | intracellular | 1.2.1.4, 1.2.1.5 | MetaCyc_GHZL_1546_MONOMER | -
Acyl phosphate phosphohydrolase | H(+) + fatty acid anion + phosphate ⇌ acyl monophosphate + H2O | intracellular | 3.6.1.7 | MetaCyc_GHZL_3527_MONOMER | -
hydrogen:NAD+, ferredoxin oxidoreductase | 5 H(+) + NADH(2-) + 2 reduced ferredoxin ⇌ 2 oxidized ferredoxin + NAD(+) + 2 H2 | intracellular | 1.12.1.4 | MetaCyc_GHZL_3163_MONOMER | -
hydrogen:ferredoxin oxidoreductase | 2 H(+) + reduced ferredoxin ⇌ oxidized ferredoxin + H2 | intracellular | 1.12.7.2, 1.12.99.- | MetaCyc_GHZL_1895_MONOMER or MetaCyc_GHZL_3163_MONOMER | -
L-glutamate:ferredoxin oxidoreductase (deaminating) | 3 H(+) + NH4(+) + 2 reduced ferredoxin + 2-oxoglutarate ⇌ 2 oxidized ferredoxin + H2O + L-glutamate | intracellular | 1.4.7.1 | MetaCyc_GHZL_19_MONOMER or MetaCyc_GHZL_2773_MONOMER | -
3-(indol-3-yl)pyruvate:ferredoxin oxidoreductase (decarboxylating,CoA-indole-acetylating) | CO(2) + reduced ferredoxin + indol-3-ylacetyl-CoA(4-) ⇌ CoA + oxidized ferredoxin + 3-(indol-3-yl)pyruvate | intracellular | 1.2.7.8 | MetaCyc_GHZL_2093_MONOMER or MetaCyc_GHZL_2094_MONOMER | -
MNXR57132_i | H(+) + CO(2) + reduced ferredoxin ⇌ oxidized ferredoxin + H2O + carbon monoxide | intracellular | 1.2.7.4 | - | -
MNXR61462_i | 2 H(+) + 2 ferrocytochrome b-561 + CO(2) ⇌ 2 ferricytochrome b-561 + H2O + carbon monoxide | intracellular | 1.2.2.4 | MetaCyc_GHZL_1058_MONOMER | -
MNXR61853_i | CoA + a [methyl-Co(III) corrinoid Fe-S protein] + carbon monoxide ⇌ acetyl-CoA(4-) + a [Co(I) corrinoid Fe-S protein] | intracellular | 2.3.1.169 | - | -
MNXR20546_i | 5-methyltetrahydrofolate(2-) + a [Co(I) corrinoid Fe-S protein] ⇌ (6S)-5,6,7,8-tetrahydrofolate + a [methyl-Co(III) corrinoid Fe-S protein] | intracellular | 2.1.1.258 | - | -
R09093 | (6R)-5,10-methylenetetrahydrofolate + H2O ⇌ formaldehyde + (6S)-5,6,7,8-tetrahydrofolate | intracellular | - | - | -
methanol:hydrogen-peroxide oxidoreductase | 2 H2O + formaldehyde ⇌ methanol + hydrogen peroxide | intracellular | 1.11.1.21, 1.11.1.6, 1.11.1.7 | GM18_3943 | -
MNXR24757_i | H2O + an oxidized electron-transfer flavoprotein + sarcosine ⇌ a reduced electron-transfer flavoprotein + glycine + formaldehyde | intracellular | 1.5.8.3 | - | -
MNXR20180_i | crotonoyl-CoA(4-) + a reduced electron-transfer flavoprotein ⇌ an oxidized electron-transfer flavoprotein + butanoyl-CoA | intracellular | 1.3.8.1 | - | -
MNXR36760_i | an oxidized electron-transfer flavoprotein + 2-methylbutanoyl-CoA ⇌ a reduced electron-transfer flavoprotein + 2-methylbut-2-enoyl-CoA | intracellular | 1.3.8.5 | - | -
MNXR64201_i | H2O + 2-methylbut-2-enoyl-CoA ⇌ 2-methyl-3-hydroxybutyryl-CoA | intracellular | 4.2.1.17 | MetaCyc_GHZL_394_MONOMER or MetaCyc_GHZL_1320_MONOMER or MetaCyc_GHZL_3736_MONOMER | -
MNXR61443_i | H(+) + NADH(2-) + 2-methylacetoacetyl-CoA(4-) ⇌ 2-methyl-3-hydroxybutyryl-CoA + NAD(+) | intracellular | 1.1.1.178 | MetaCyc_GHZL_3131_MONOMER | -
MNXR37261_i | H2O + NAD(+) + precorrin-3B ⇌ H(+) + NADH(2-) + precorrin-3A(7-) + dioxygen | intracellular | 1.14.13.83 | - | -
L-Histidinol:NAD+ oxidoreductase | 3 H(+) + 2 NADH(2-) + L-histidine zwitterion ⇌ L-histidinol(1+) + H2O + 2 NAD(+) | intracellular | 1.1.1.23 | MetaCyc_GHZL_4229_MONOMER | -
MNXR23444_i | H(+) + NADH(2-) + FMNH2 + dioxygen ⇌ 5,6-dimethylbenzimidazole + D-erythrose 4-phosphate(2-) + unknown + NAD(+) | intracellular | 1.14.99.40 | MetaCyc_GHZL_1316_MONOMER | -
MNXR24134_i | selenophosphate + tRNA containing 5-methylaminomethyl-2-thiouridylate ⇌ tRNA containing 5-methylaminomethyl-2-selenouridine + unknown | intracellular | - | MetaCyc_GHZL_1394_MONOMER | -
MNXR20946_i | inosine + chorismate(2-) + unknown ⇌ futalosine | intracellular | - | MetaCyc_GHZL_1433_MONOMER | -
MNXR20947_i | cyclic dehypoxanthinylfutalosinate ⇌ unknown + 1,4-dihydroxy-6-naphthoate | intracellular | - | MetaCyc_GHZL_3822_MONOMER | -
Hydrogen:NAD+ oxidoreductase | H(+) + NADH(2-) ⇌ NAD(+) + H2 | intracellular | 1.12.1.2, 1.8.1.15 | MetaCyc_GHZL_3163_MONOMER | -
MNXR62576_i | 2 H(+) + a reduced hydrogenase 3 ⇌ an oxidized hydrogenase 3 + H2 | intracellular | - | MetaCyc_GHZL_3163_MONOMER | -
MNXR22038_i | H(+) + a reduced hydrogenase 3 + CO(2) ⇌ an oxidized hydrogenase 3 + formate | intracellular | - | MetaCyc_GHZL_2001_MONOMER or MetaCyc_GHZL_2806_MONOMER | -
MNXR22864_i | H2O + formyl-isoglutamine ⇌ formate + L-isoglutamine | intracellular | - | - | -
GTP 7,8-8,9-dihydrolase | H2O + GTP ⇌ H(+) + formate + 7,8-dihydroneopterin 3'-triphosphate(4-) | intracellular | 3.5.4.16 | MetaCyc_GHZL_4217_MONOMER | -
MNXR37029_i | H2O + N-formylkynurenine ⇌ 3 H(+) + L-kynurenine zwitterion + formate | intracellular | 3.5.1.9 | MetaCyc_GHZL_545_MONOMER | -
glycinamide ribonucleotide transformylase | H(+) + N(2)-formyl-N(1)-(5-phospho-D-ribosyl)glycinamide(2-) + ADP + phosphate ⇌ ATP + formate + N(1)-(5-phospho-D-ribosyl)glycinamide(1-) | intracellular | 2.1.2.- | MetaCyc_GHZL_142_MONOMER or MetaCyc_GHZL_1802_MONOMER | -
Formyl-L-methionyl peptide amidohydrolase | H2O + formyl-L-methionyl peptide ⇌ H(+) + formate + methionyl peptide | intracellular | 3.5.1.88 | MetaCyc_GHZL_3787_MONOMER or MetaCyc_GHZL_4511_MONOMER | -
formate:acceptor oxidoreductase | H(+) + formate + an oxidized electron acceptor ⇌ CO(2) + AH2 | intracellular | 1.1.99.33 | MetaCyc_GHZL_2001_MONOMER or MetaCyc_GHZL_2806_MONOMER | -
MNXR62671_i | AH2 + 3-oxocholest-4,24-dien-26-oyl-CoA ⇌ 3-oxocholest-4-en-26-oyl-CoA + an oxidized electron acceptor | intracellular | 1.3.99.- | - | -
MNXR62670_i | 2 H(+) + 3-oxocholest-4-en-26-oate + CoA + ATP ⇌ diphosphate(3-) + AMP + 3-oxocholest-4-en-26-oyl-CoA | intracellular | 6.2.1.3 | MetaCyc_GHZL_1516_MONOMER | -
MNXR24870_i | diphosphate(3-) + a uridylylated PII protein ⇌ a PII protein + UTP (3-) | intracellular | 2.7.7.59 | MetaCyc_GHZL_1732_MONOMER | -
MNXR24364_i | H2O + an oxidized flavodoxin + dUTP(3-) ⇌ UTP (3-) + a reduced flavodoxin | intracellular | - | - | -
MNXR24365_i | H2O + dATP + an oxidized flavodoxin ⇌ ATP + a reduced flavodoxin | intracellular | - | - | -
MNXR24366_i | H2O + dGTP(3-) + an oxidized flavodoxin ⇌ a reduced flavodoxin + GTP | intracellular | - | - | -
MNXR24363_i | H2O + dCTP(3-) + an oxidized flavodoxin ⇌ a reduced flavodoxin + CTP(3-) | intracellular | - | - | -
MNXR49917_i | S-adenosyl-L-methionine + a reduced flavodoxin + a [formate C acetyltransferase]-glycine ⇌ a [formate C acetyltransferase]-glycin -2-yl radical + a flavodoxin semiquinone + 5'-deoxyadenosine + L-methionine zwitterion | intracellular | 1.97.1.4 | MetaCyc_GHZL_2405_MONOMER | -
MNXR57578_i | 2 H(+) + 2-iminoacetate + 5'-deoxyadenosine + L-methionine zwitterion + 4-methylphenol + an oxidized electron acceptor ⇌ S-adenosyl-L-methionine + AH2 + L-tyrosine zwitterion | intracellular | 4.1.99.19 | MetaCyc_GHZL_1882_MONOMER | -
MNXR62680_i | AH2 + (2E)-3-[(3aS,4S,5R,7aS)-5-hydroxy-7a-methyl-1-oxo-octahydro-1H-inden-4-yl]prop-2-enoyl-CoA ⇌ 5-hydroxy-3-[(3aS,4S,5R,7aS)-7a-methyl-1,5-dioxo-octahydro-1H-inden-4-yl]propanoyl-CoA + an oxidized electron acceptor | intracellular | 1.3.99.- | MetaCyc_GHZL_1321_MONOMER | -
MNXR22342_i | H(+) + NADPH + 3-[(3aS,4S,7aS)-7a-methyl-1,5-dioxo-octahydro-1H-inden-4-yl]propanoyl-CoA ⇌ 5-hydroxy-3-[(3aS,4S,5R,7aS)-7a-methyl-1,5-dioxo-octahydro-1H-inden-4-yl]propanoyl-CoA + NADP(+) | intracellular | 1.1.1.145 | MetaCyc_GHZL_2174_MONOMER | -
MNXR62701_i | H(+) + NADPH + selenodiglutathione(2-) ⇌ H(+) + NADP(+) + glutathione + glutathioselenol(1-) | intracellular | - | - | -
MNXR62703_i | H(+) + NADPH + glutathioselenol(1-) ⇌ NADP(+) + glutathione + hydrogen selenide | intracellular | - | - | -
MNXR62674_i | 3 H(+) + selenous acid + AMP + glutathione disulfide(2-) ⇌ 2 H(+) + adenosine 5'-phosphoselenate + 2 glutathione | intracellular | 1.8.4.9 | - | -
MNXR64075_i | H(+) + a cis,cis-delta11,23-3-oxo-C42:2-[acp] + NADPH ⇌ a cis,cis-delta11,23-3-hydroxyC42:2-[acp] + NADP(+) | intracellular | 1.1.1.100 | MetaCyc_GHZL_3131_MONOMER | -
MNXR23874_i | H(+) + NADPH + a 3-oxo-dodecanoyl-[acp] ⇌ a (R)-3-hydroxydodecanoyl-[acp] + NADP(+) | intracellular | 1.1.1.100 | MetaCyc_GHZL_3131_MONOMER | -
MNXR23875_i | H2O + a trans dodec-2-enoyl-[acp] ⇌ a (R)-3-hydroxydodecanoyl-[acp] | intracellular | 4.2.1.59 | - | -
MNXR64058_i | H(+) + a cis,cis-delta5,17-3-oxo-C36:2-[acp] + NADPH ⇌ a cis,cis-delta5,17-3-hydroxyC36:2[acp] + NADP(+) | intracellular | 1.1.1.100 | MetaCyc_GHZL_3131_MONOMER | -
MNXR64025_i | H(+) + a cis,cis-delta17,35-3-oxo-C54:2-[acp] + NADPH ⇌ a cis,cis-delta17,35-3-hydroxyC54:2-[acp] + NADP(+) | intracellular | 1.1.1.100 | MetaCyc_GHZL_3131_MONOMER | -
MNXR23871_i | H(+) + NADPH + a 3-oxo-decanoyl-[acp] ⇌ NADP(+) + an (R)-3-hydroxydecanoyl-[acp] | intracellular | 1.1.1.100 | MetaCyc_GHZL_3131_MONOMER | -
MNXR20342_i | H2O + a trans-Δ2-decenoyl-[acp] ⇌ an (R)-3-hydroxydecanoyl-[acp] | intracellular | 4.2.1.59 | MetaCyc_GHZL_4137_MONOMER | -
MNXR64037_i | H(+) + a cis,cis-delta9,21-3-oxo-C40:2-[acp] + NADPH ⇌ a cis,cis-delta9,21-3-hydroxyC40:2-[acp] + NADP(+) | intracellular | 1.1.1.100 | MetaCyc_GHZL_3131_MONOMER | -
MNXR23868_i | H(+) + NADPH + a 3-oxo-octanoyl-[acp] ⇌ a (R)-3-hydroxyoctanoyl-[acp] + NADP(+) | intracellular | 1.1.1.100 | MetaCyc_GHZL_3131_MONOMER | -
MNXR20007_i | H2O + a trans oct-2-enoyl-[acp] ⇌ a (R)-3-hydroxyoctanoyl-[acp] | intracellular | 4.2.1.59 | - | -
MNXR24442_i | NADPH + a 3-oxo-behenoyl-[acp] ⇌ NADP(+) + a (R)-3-hydroxybehenoyl-[acp] | intracellular | 1.1.1.100 | MetaCyc_GHZL_3131_MONOMER | -
MNXR24505_i | H2O + a trans-docos-2-enoyl-[acp] ⇌ a (R)-3-hydroxybehenoyl-[acp] | intracellular | 4.2.1.- | - | -
MNXR64011_i | H(+) + a cis,cis-delta13,31-3-oxo-C50:2-[acp] + NADPH ⇌ a cis,cis-delta13,31-3-hydroxy C50:2-[acp] + NADP(+) | intracellular | 1.1.1.100 | MetaCyc_GHZL_3131_MONOMER | -
MNXR23878_i | H(+) + NADPH + a 3-oxo-myristoyl-[acp] ⇌ NADP(+) + an (3R)-3-hydroxymyristoyl-[acp] | intracellular | 1.1.1.100 | MetaCyc_GHZL_3131_MONOMER | -
MNXR38093_i | H(+) + UDP-2,3-bis(3-hydroxytetradecanoyl)-D-glucosamine(2-) + holo-[acyl-carrier protein] ⇌ UDP-3-O-[(3R)-3-hydroxytetradecanoyl]-D-glucosamine(1-) + an (3R)-3-hydroxymyristoyl-[acp] | intracellular | 2.3.1.191 | MetaCyc_GHZL_751_MONOMER | -
MNXR23879_i | H2O + a trans tetradec-2-enoyl-[acp] ⇌ an (3R)-3-hydroxymyristoyl-[acp] | intracellular | 4.2.1.59 | - | -
MNXR64052_i | H(+) + a cis-delta7-3-oxo-C26:1-[acp] + NADPH ⇌ a cis-delta7-3-hydroxyC26:1-[acp] + NADP(+) | intracellular | 1.1.1.100 | MetaCyc_GHZL_3131_MONOMER | -
MNXR64073_i | H(+) + a cis,cis-delta9,27-3-oxo-C46:2-[acp] + NADPH ⇌ a cis,cis-delta9,27-3-hydroxyC46:2-[acp] + NADP(+) | intracellular | 1.1.1.100 | MetaCyc_GHZL_3131_MONOMER | -
MNXR64065_i | H(+) + a cis,cis-delta15,27-3-oxo-C46:2-[acp] + NADPH ⇌ a cis,cis-delta15,27-3-hydroxyC46:2-[acp] + NADP(+) | intracellular | 1.1.1.100 | MetaCyc_GHZL_3131_MONOMER | -
MNXR64059_i | H(+) + a cis,cis-delta19,37-3-oxo-C56:2-[acp] + NADPH ⇌ a cis,cis-delta19,37-3-hydroxy-C56:2-[acp] + NADP(+) | intracellular | 1.1.1.100 | MetaCyc_GHZL_3131_MONOMER | -
MNXR64051_i | H(+) + a cis-delta15-3-oxo-C34:1-[acp] + NADPH ⇌ a cis-delta15-3-hydroxyC34:1-[acp] + NADP(+) | intracellular | 1.1.1.100 | MetaCyc_GHZL_3131_MONOMER | -
MNXR64039_i | H(+) + a cis-delta13-3-oxo-C32:1-[acp] + NADPH ⇌ a cis-delta13-3-hydroxyC32:1-[acp] + NADP(+) | intracellular | 1.1.1.100 | MetaCyc_GHZL_3131_MONOMER | -
MNXR23888_i | H(+) + a 3-oxo-petroslinoyl-[acp] + NADPH ⇌ a (R)-3-hydroxypetroselinoyl-[acp] + NADP(+) | intracellular | 1.1.1.100 | MetaCyc_GHZL_3131_MONOMER | -
MNXR23889_i | a petrosel-2-enoyl-[acp] + H2O ⇌ a (R)-3-hydroxypetroselinoyl-[acp] | intracellular | 4.2.1.- | - | -
MNXR21506_i | H(+) + a 3-oxo-glutaryl-[acp] methyl ester + NADPH ⇌ a 3R-hydroxyglutaryl-[acp] methyl ester + NADP(+) | intracellular | 1.1.1.100 | MetaCyc_GHZL_3131_MONOMER | -
MNXR64079_i | H(+) + a cis,cis-delta17,29-3-oxo-C48:2-[acp] + NADPH ⇌ a cis,cis-delta17,29-3-hydroxyC48:2-[acp] + NADP(+) | intracellular | 1.1.1.100 | MetaCyc_GHZL_3131_MONOMER | -
MNXR64035_i | H(+) + a cis-delta9-3-oxo-C28:1-[acp] + NADPH ⇌ a cis-delta9-3-hydroxyC28:1-[acp] + NADP(+) | intracellular | 1.1.1.100 | MetaCyc_GHZL_3131_MONOMER | -
MNXR64021_i | H(+) + a cis-delta11-3-oxo-C30:1-[acp] + NADPH ⇌ a cis-delta11-3-hydroxyC30:1-[acp] + NADP(+) | intracellular | 1.1.1.100 | MetaCyc_GHZL_3131_MONOMER | -
MNXR23882_i | H(+) + NADPH + a 3-oxo-palmitoyl-[acp] ⇌ an (R)-3-hydroxypalmitoyl-[acp] + NADP(+) | intracellular | 1.1.1.100 | MetaCyc_GHZL_3131_MONOMER | -
MNXR20008_i | H2O + a trans hexadecenoyl-[acp] ⇌ an (R)-3-hydroxypalmitoyl-[acp] | intracellular | 4.2.1.59 | - | -
MNXR64043_i | H(+) + a cis-delta21-3-oxo-C40:1-[acp] + NADPH ⇌ a cis-delta21-3-hydroxyC40:1-[acp] + NADP(+) | intracellular | 1.1.1.100 | MetaCyc_GHZL_3131_MONOMER | -
MNXR64012_i | H(+) + a cis-delta19-3-oxo-C38:1-[acp] + NADPH ⇌ a cis-delta19-3-hydroxyC38:1-[acp] + NADP(+) | intracellular | 1.1.1.100 | MetaCyc_GHZL_3131_MONOMER | -
MNXR64031_i | H(+) + a cis,cis-delta13,25-3-oxo-C44:2-[acp] + NADPH ⇌ a cis,cis-delta13,25-3-hydroxyC44:2-[acp] + NADP(+) | intracellular | 1.1.1.100 | MetaCyc_GHZL_3131_MONOMER | -
MNXR23892_i | H(+) + a 3-oxo-cis-vaccenoyl-[acp] + NADPH ⇌ a (R)-3-hydroxy-cis-vaccenoyl-[acp] + NADP(+) | intracellular | 1.1.1.100 | MetaCyc_GHZL_3131_MONOMER | -
MNXR23893_i | a (R)-3-hydroxy-cis-vaccenoyl-[acp] ⇌ a cis-vaccen-2-enoyl-[acp] + H2O | intracellular | 4.2.1.59 | - | -
MNXR20965_i | H(+) + a 3-oxo-cis-Δ7-tetradecenoyl-[acp] + NADPH ⇌ a 3R-hydroxy cis Δ7-tetradecenoyl-[acp] + NADP(+) | intracellular | 1.1.1.100 | MetaCyc_GHZL_3131_MONOMER | -
MNXR20966_i | a 3R-hydroxy cis Δ7-tetradecenoyl-[acp] ⇌ a trans-Δ3-cis-Δ7-tetradecenoyl-[acp] + H2O | intracellular | 4.2.1.59 | - | -
MNXR64091_i | H(+) + a cis,cis-delta19,31-3-oxo-C50:2-[acp] + NADPH ⇌ a cis,cis-delta19,31-3-hydroxyC50:2-[acp] + NADP(+) | intracellular | 1.1.1.100 | MetaCyc_GHZL_3131_MONOMER | -
MNXR64085_i | H(+) + a cis,cis-delta11,29-3-oxo-C48:2-[acp] + NADPH ⇌ a cis,cis-delta11,29-3-hydroxy C48:2-[acp] + NADP(+) | intracellular | 1.1.1.100 | MetaCyc_GHZL_3131_MONOMER | -
MNXR5632_i | H(+) + oxalatosuccinate(3-) + NADPH ⇌ D-threo-isocitrate(3-) + NADP(+) | intracellular | 1.1.1.-, 1.1.1.42 | MetaCyc_GHZL_2837_MONOMER | -
MNXR3069_i | D-threo-isocitrate(3-) + NADP(+) ⇌ CO(2) + 2-oxoglutarate + NADPH | intracellular | 1.1.1.42 | MetaCyc_GHZL_2837_MONOMER | -
L-Lysine:2-oxoglutarate 6-aminotransferase | 2-oxoglutarate + L-lysinium(1+) ⇌ allysine zwitterion + L-glutamate | intracellular | 2.6.1.36 | MetaCyc_GHZL_4170_MONOMER | -
MNXR63614_i | 2 H2O + 2 ATP + 2 L-glutamine zwitterion + cobyrinate ⇌ 3 H(+) + 2 ADP + 2 L-glutamate + 2 phosphate + cob(II)yrinic acid a,c diamide(4-) | intracellular | 6.3.5.11 | MetaCyc_GHZL_4274_MONOMER or MetaCyc_GHZL_4316_MONOMER or MetaCyc_GHZL_4498_MONOMER or MetaCyc_GHZL_4586_MONOMER | -
MNXR62101_i | 3 H(+) + flavin mononucleotide + 2 cob(I)yrinate a,c-diamide ⇌ FMNH2 + 2 cob(II)yrinic acid a,c diamide(4-) | intracellular | 1.16.8.1 | - | -
MNXR63001_i | L-glutamate + N-acetylglutaminylglutamine amide ⇌ L-glutamine zwitterion + N-acetylglutaminylglutamine | intracellular | - | MetaCyc_GHZL_1373_MONOMER or MetaCyc_GHZL_2977_MONOMER | -
MNXR63000_i | H(+) + CoA + H2O + N-acetylglutaminylglutamine ⇌ acetyl-CoA(4-) + 2 L-glutamine zwitterion | intracellular | - | - | -
MNXR24111_i | CoA + a [pyruvate dehydrogenase E2 protein] N6-S-acetyldihydrolipoyl-L-lysine ⇌ a [pyruvate dehydrogenase E2 protein] N6-dihydrolipoyl-L-lysine + acetyl-CoA(4-) | intracellular | 2.3.1.12 | - | -
MNXR24110_i | H(+) + NADH(2-) + a [pyruvate dehydrogenase E2 protein] N6-lipoyl-L-lysine ⇌ a [pyruvate dehydrogenase E2 protein] N6-dihydrolipoyl-L-lysine + NAD(+) | intracellular | 1.8.1.4 | - | -
MNXR63912_i | H(+) + NADH(2-) + L-glutamine residue ⇌ an ubiquinol + NAD(+) | intracellular | 1.6.5.3, 1.6.5.9 | MetaCyc_GHZL_152_MONOMER or MetaCyc_GHZL_159_MONOMER or MetaCyc_GHZL_160_MONOMER or MetaCyc_GHZL_4457_MONOMER or MetaCyc_GHZL_4466_MONOMER | -
MNXR61961_i | beta-D-glucose + L-glutamine residue ⇌ an ubiquinol + D-glucono-1,5-lactone | intracellular | 1.1.5.2 | - | -
MNXR62045_i | 5 H(+) + NADH(2-) + L-glutamine residue ⇌ 4 H(+) + an ubiquinol + NAD(+) | intracellular | 1.6.5.3 | MetaCyc_GHZL_148_MONOMER or MetaCyc_GHZL_149_MONOMER or MetaCyc_GHZL_150_MONOMER or MetaCyc_GHZL_151_MONOMER or MetaCyc_GHZL_152_MONOMER or MetaCyc_GHZL_158_MONOMER or MetaCyc_GHZL_159_MONOMER or MetaCyc_GHZL_160_MONOMER or MetaCyc_GHZL_1886_MONOMER or MetaCyc_GHZL_1887_MONOMER or MetaCyc_GHZL_1892_MONOMER or MetaCyc_GHZL_2299_MONOMER or MetaCyc_GHZL_2804_MONOMER or MetaCyc_GHZL_3243_MONOMER or MetaCyc_GHZL_4453_MONOMER or MetaCyc_GHZL_4454_MONOMER or MetaCyc_GHZL_4455_MONOMER or MetaCyc_GHZL_4456_MONOMER or MetaCyc_GHZL_4457_MONOMER or MetaCyc_GHZL_4462_MONOMER or MetaCyc_GHZL_4466_MONOMER | -
MNXR63906_i | 4 H(+) + 2 H2O + 2 L-glutamine residue ⇌ 4 H(+) + 2 an ubiquinol + dioxygen | intracellular | 1.10.3.- | MetaCyc_GHZL_1159_MONOMER or MetaCyc_GHZL_1160_MONOMER | -
MNXR62587_i | 5 H(+) + 2 H2O + 2 L-glutamine residue ⇌ 5 H(+) + 2 an ubiquinol + dioxygen | intracellular | 1.10.3.10, 1.10.3.11 | MetaCyc_GHZL_1159_MONOMER or MetaCyc_GHZL_1160_MONOMER | -
MNXR63940_i | nitrite + H2O + L-glutamine residue ⇌ an ubiquinol + nitrate | intracellular | 1.7.99.4 | MetaCyc_GHZL_2505_MONOMER or MetaCyc_GHZL_2502_MONOMER or MetaCyc_GHZL_2503_MONOMER or MetaCyc_GHZL_3705_MONOMER or MetaCyc_GHZL_4020_MONOMER | -
MNXR61449_i | 2 a reduced c-type cytochrome + L-glutamine residue ⇌ an ubiquinol + 2 ferricytochrome c | intracellular | 1.10.2.2 | - | -
MNXR63948_i | (S)-dihydroorotate + L-glutamine residue ⇌ an ubiquinol + orotate | intracellular | 1.3.5.2, 1.3.99.11 | MetaCyc_GHZL_1806_MONOMER | -
MNXR63900_i | L-glutamine residue + sn-glycerol 3-phosphate(2-) ⇌ an ubiquinol + glycerone phosphate | intracellular | 1.1.5.3 | - | -
MNXR64189_i | succinate(2-) + L-glutamine residue ⇌ an ubiquinol + fumarate(2-) | intracellular | 1.3.5.1 | MetaCyc_GHZL_3464_MONOMER | -
MNXR22505_i | L-canavanine + fumarate(2-) ⇌ canavaninosuccinate | intracellular | 4.3.2.1 | MetaCyc_GHZL_4175_MONOMER | -
MNXR20784_i | H(+) + canavaninosuccinate + diphosphate(3-) + AMP ⇌ O-ureidohomoserine + ATP + L-aspartate(1-) | intracellular | 6.3.4.5 | MetaCyc_GHZL_4172_MONOMER | -
MNXR55084_i | H(+) + succinate(2-) + Iminoaspartate ⇌ L-aspartate(1-) + fumarate(2-) | intracellular | 1.4.3.-, 1.4.3.16 | MetaCyc_GHZL_1729_MONOMER | -
MNXR52112_i | succinate(2-) + a menaquinone ⇌ a menaquinol + fumarate(2-) | intracellular | 1.3.5.4 | MetaCyc_GHZL_1610_MONOMER or MetaCyc_GHZL_3068_MONOMER or MetaCyc_GHZL_3069_MONOMER or MetaCyc_GHZL_3464_MONOMER | -
MNXR63898_i | 2 H(+) + H2 + a menaquinone ⇌ 2 H(+) + a menaquinol | intracellular | 1.12.99.6 | MetaCyc_GHZL_467_MONOMER or MetaCyc_GHZL_1264_MONOMER or MetaCyc_GHZL_3163_MONOMER or MetaCyc_GHZL_468_MONOMER or MetaCyc_GHZL_1265_MONOMER or MetaCyc_GHZL_3164_MONOMER | -
MNXR52452_i | a menaquinol + oxaloacetate ⇌ a menaquinone + (S)-malate | intracellular | 1.1.5.4 | - | -
MNXR63934_i | protoporphyrinogen(2-) + 3 a menaquinone ⇌ 3 a menaquinol + Protoporphyrin | intracellular | 1.3.5.3 | - | -
MNXR52426_i | 2 H(+) + nitrite + H2O + a menaquinone ⇌ 2 H(+) + nitrate + a menaquinol | intracellular | 1.7.5.1 | MetaCyc_GHZL_2505_MONOMER | -
MNXR62049_i | nitrite + ferricytochrome ⇌ nitrate + ferrocytochrome | intracellular | 1.9.6.1 | MetaCyc_GHZL_2505_MONOMER | -
MNXR55516_i | Ubiquinone-8 + sn-glycerol 3-phosphate(2-) ⇌ ubiquinol-8 + glycerone phosphate | intracellular | 1.1.5.3, 1.1.99.5 | MetaCyc_GHZL_3511_MONOMER | -
MNXR49865_i | glycerone phosphate + an electron-transfer-related quinol ⇌ an electron-transfer-related quinone + sn-glycerol 3-phosphate(2-) | intracellular | 1.1.5.3 | MetaCyc_GHZL_3511_MONOMER | -
Glycerophosphodiester glycerophosphohydrolase | H2O + glycerol 1-phosphodiester ⇌ H(+) + sn-glycerol 3-phosphate(2-) + a primary alcohol | intracellular | 3.1.4.46 | MetaCyc_GHZL_3175_MONOMER | -
MNXR62107_i | H2O + NAD(+) + a primary alcohol ⇌ H(+) + NADH(2-) + alkyl hydroperoxide | intracellular | 1.8.1.- | MetaCyc_GHZL_137_MONOMER or MetaCyc_GHZL_165_MONOMER or MetaCyc_GHZL_699_MONOMER or MetaCyc_GHZL_1231_MONOMER or MetaCyc_GHZL_2891_MONOMER or MetaCyc_GHZL_3053_MONOMER or MetaCyc_GHZL_4053_MONOMER or MetaCyc_GHZL_4196_MONOMER | -
MNXR11285_i | H(+) + NADH(2-) + 17alpha-hydroxypregn-5-ene-3,20-dione ⇌ 17alpha-hydroxypregnenolone + NAD(+) | intracellular | 1.1.1.145 | MetaCyc_GHZL_2174_MONOMER | -
MNXR19173_i | H(+) + NADH(2-) + a 3-oxo-δ5-steroid ⇌ a 3β-hydroxy-δ5-steroid + NAD(+) | intracellular | 1.1.1.145 | MetaCyc_GHZL_2174_MONOMER | -
MNXR24684_i | H(+) + NADH(2-) + pregn-5-ene-3,20-dione ⇌ pregnenolone + NAD(+) | intracellular | 1.1.1.145 | MetaCyc_GHZL_2174_MONOMER | -
MNXR22367_i | H(+) + NADH(2-) + 3-oxo-24-ethyl-cholest-5-ene ⇌ sitosterol + NAD(+) | intracellular | 1.1.1.145 | MetaCyc_GHZL_2174_MONOMER | -
MNXR22309_i | H(+) + NADH(2-) + cholest-5-en-3-one ⇌ cholesterol + NAD(+) | intracellular | 1.1.1.145 | MetaCyc_GHZL_2174_MONOMER | -
MNXR23091_i | 2 H2O + L-1-piperideine-6-carboxylate + NAD(+) ⇌ H(+) + NADH(2-) + L-2-aminoadipate | intracellular | 1.2.1.- | MetaCyc_GHZL_1185_MONOMER | -
MNXR21503_i | H(+) + NADH(2-) + 3-dehydrocholate ⇌ isocholate + NAD(+) | intracellular | - | MetaCyc_GHZL_2174_MONOMER | -
MNXR61938_i | DNA + NAD(+) + (deoxynucleotides)(m) ⇌ AMP + beta-nicotinamide D-ribonucleotide + (deoxynucleotides)(m) | intracellular | 6.5.1.2 | MetaCyc_GHZL_115_MONOMER | -
MNXR61937_i | diphosphate(3-) + AMP + deoxyribonucleotide ⇌ deoxyribonucleotide + ATP + (deoxynucleotides)(m) | intracellular | 6.5.1.1 | MetaCyc_GHZL_115_MONOMER | -
MNXR21502_i | H(+) + NADH(2-) + 3-dehydrocholate ⇌ cholate + NAD(+) | intracellular | 1.1.1.- | - | -
3alpha,7alpha,12alpha-trihydroxy-5beta-cholanate:NADP+ 12-oxidoreductase | H(+) + 3alpha,7alpha-dihydroxy-12-oxo-5beta-cholanate + NADPH ⇌ cholate + NADP(+) | intracellular | 1.1.1.176 | - | -
3alpha,7alpha,12alpha-Trihydroxy-5beta-cholanate:NAD+ 7-oxidoreductase | H(+) + NADH(2-) + 3alpha,12alpha-dihydroxy-7-oxo-5beta-cholanate ⇌ cholate + NAD(+) | intracellular | 1.1.1.159 | MetaCyc_GHZL_3131_MONOMER | -
MNXR62693_i | 4 H(+) + NADH(2-) + 3-oxocholest-4-en-26-oate ⇌ 3-oxocholest-4-en-26-al + H2O + NAD(+) | intracellular | 1.2.1.- | - | -